De Novo Triacylglycerol Biosynthesis TG(18:1(9Z)/18:4(6Z,9Z,12Z,15Z)/22:6(4Z,7Z,10Z,13Z,16Z,19Z)) (SMP0066470, PW067480)

Organism: Mus musculus
Category: Metabolic

Reactions:
1. NADH + Dihydroxyacetone phosphate + Hydrogen Ion => NAD + Glycerol 3-phosphate; catalyst: Glycerol-3-phosphate dehydrogenase [NAD(+)], cytoplasmic (Gpd1)
2. Oleoyl-CoA + Glycerol 3-phosphate => Coenzyme A + LPA(18:1(9Z)/0:0); catalyst: Glycerol-3-phosphate acyltransferase 1, mitochondrial (Gpam)
3. Transport: LPA(18:1(9Z)/0:0) [Mitochondrial Outer Membrane] => LPA(18:1(9Z)/0:0) [Endoplasmic Reticulum Membrane]
4. LPA(18:1(9Z)/0:0) + Stearidonoyl-CoA => Coenzyme A + PA(18:1(9Z)/18:4(6Z,9Z,12Z,15Z)); catalyst: 1-acyl-sn-glycerol-3-phosphate acyltransferase beta (Agpat2)
5. Water + PA(18:1(9Z)/18:4(6Z,9Z,12Z,15Z)) => DG(18:1(9Z)/18:4(6Z,9Z,12Z,15Z)/0:0) + Phosphate; catalyst: Phosphatidate phosphatase LPIN1 (Lpin1)
6. Docosahexaenoyl-CoA + DG(18:1(9Z)/18:4(6Z,9Z,12Z,15Z)/0:0) => Coenzyme A + TG(18:1(9Z)/18:4(6Z,9Z,12Z,15Z)/22:6(4Z,7Z,10Z,13Z,16Z,19Z)); catalyst: Diacylglycerol O-acyltransferase 1 (Dgat1)

Linked pathways:
Glycolysis via Dihydroxyacetone phosphate

Proteins:
Diacylglycerol O-acyltransferase 1 (Dgat1, Q9Z2A7); Glycerol-3-phosphate acyltransferase 1, mitochondrial (Gpam, Q61586); Phosphatidate phosphatase LPIN1 (Lpin1, Q91ZP3); 1-acyl-sn-glycerol-3-phosphate acyltransferase beta (Agpat2, Q8K3K7); Glycerol-3-phosphate dehydrogenase [NAD(+)], cytoplasmic (Gpd1, P13707)

Metabolites:
Coenzyme A; DG(18:1(9Z)/18:4(6Z,9Z,12Z,15Z)/0:0); Dihydroxyacetone phosphate; Docosahexaenoyl-CoA; Glycerol 3-phosphate; Hydrogen Ion; LPA(18:1(9Z)/0:0); NAD; NADH; Oleoyl-CoA; PA(18:1(9Z)/18:4(6Z,9Z,12Z,15Z)); Phosphate; Stearidonoyl-CoA; TG(18:1(9Z)/18:4(6Z,9Z,12Z,15Z)/22:6(4Z,7Z,10Z,13Z,16Z,19Z)); Water

Summary:
A triglyceride (TG, triacylglycerol, TAG, or triacylglyceride) is an ester derived from glycerol and three fatty acids. Triglycerides are the main constituents of body fat in humans and other animals, as well as vegetable fat. They are also present in the blood to enable the bidirectional transference of adipose fat and blood glucose from the liver, and are a major component of human skin oils (Wikipedia). De novo biosynthesis of triglycerides is also known as the phosphatidic acid pathway, and it is mainly associated with the liver and adipose tissue. All membrane-localized enzymes are coloured dark green in the image. First, dihydroxyacetone phosphate (or glycerone phosphate) from glycolysis is used by the cytosolic enzyme glycerol-3-phosphate dehydrogenase [NAD(+)] to synthesize sn-glycerol 3-phosphate. Second, the mitochondrial outer membrane enzyme glycerol-3-phosphate acyltransferase esterifies an acyl-group to the sn-1 position of sn-glycerol 3-phosphate to form 1-acyl-sn-glycerol 3-phosphate (lysophosphatidic acid or LPA). The next three steps are localized to the endoplasmic reticulum membrane. The enzyme 1-acyl-sn-glycerol-3-phosphate acyltransferase converts LPA into phosphatidic acid (1,2-diacyl-sn-glycerol 3-phosphate) by esterifying an acyl-group to the sn-2 position of the glycerol backbone. Next, magnesium-dependent phosphatidate phosphatase catalyzes the conversion of phosphatidic acid into diacylglycerol. Last, the enzyme diacylglycerol O-acyltransferase synthesizes triacylglycerol from diacylglycerol and a fatty acyl-CoA.